Pantothenate and CoA biosynthesis in Heyndrickxia coagulans
Subsystem of 1398.0 (lanl/friendlyNets), a genome-scale metabolic model of Heyndrickxia coagulans. It holds 13 reactions and 10 genes.
The model file names no subsystems; reactions are grouped by the subsystem or pathway that their identifiers have in BiGG, VMH, KEGG or MetaCyc, so a group may be only a fragment of its pathway.

1. CoA:apo-[acyl-carrier-protein] pantetheinephosphotransferase, EC 2.7.8.-, 2.7.8.7
   apo-ACP + CoA <=> Adenosine 3-5-bisphosphate + ACP  (cytosol)
   Genes: QJE32198.1

2. ATP:pantothenate 4'-phosphotransferase, EC 2.7.1.33
   ATP + PAN => ADP + H+ + 4-phosphopantothenate  (cytosol)
   Genes: QJE31967.1

3. (R)-4'-Phosphopantothenate:L-cysteine ligase, EC 6.3.2.5
   CTP + L-Cysteine + 4-phosphopantothenate => (R)-4'-Phosphopantothenoyl-L-cysteine + PPi + CMP + 2 H+  (cytosol)
   Genes: QJE33678.1

4. N-[(R)-4'-Phosphopantothenoyl]-L-cysteine carboxy-lyase, EC 4.1.1.36
   H+ + (R)-4'-Phosphopantothenoyl-L-cysteine => CO2 + Phosphopantetheine  (cytosol)
   Genes: QJE33678.1

5. ATP:pantetheine-4'-phosphate adenylyltransferase, EC 2.7.7.3
   Phosphopantetheine + ATP => PPi + Dephospho-CoA  (cytosol)
   Genes: QJE33741.1

6. ATP:dephospho-CoA 3'-phosphotransferase, EC 2.7.1.24
   Dephospho-CoA + ATP => ADP + CoA + H+  (cytosol)
   Genes: QJE32871.1

7. (R)-4'-Phosphopantothenate:L-cysteine ligase, EC 6.3.2.5, 6.3.2.51
   ATP + L-Cysteine + 4-phosphopantothenate => PPi + AMP + 2 H+ + (R)-4'-Phosphopantothenoyl-L-cysteine  (cytosol)
   Genes: QJE33678.1

8. ATP:pantothenate 4'-phosphotransferase, EC 2.7.1.33
   N-Pantothenoylcysteine + ATP => ADP + H+ + (R)-4'-Phosphopantothenoyl-L-cysteine  (cytosol)
   Genes: QJE31967.1

9. (R)-Pantoate:NADP+ 2-oxidoreductase, EC 1.1.1.169
   Pantoate + NADP <=> 2-Dehydropantoate + NADPH + H+  (cytosol)
   Genes: QJE32886.1 or QJE33732.1

10. 5,10-Methylenetetrahydrofolate:3-methyl-2-oxobutanoate hydroxymethyltransferase, EC 2.1.2.11
   H2O + 3-Methyl-2-oxobutanoate + 5-10-Methylenetetrahydrofolate <=> Tetrahydrofolate + 2-Dehydropantoate  (cytosol)
   Genes: QJE33268.1

11. ATP:pantothenate 4'-phosphotransferase, EC 2.7.1.33, 2.7.1.34
   Pantetheine + ATP => ADP + H+ + Phosphopantetheine  (cytosol)
   Genes: QJE31967.1

12. 2,3-Dihydroxy-3-methylbutanoate:NADP+ oxidoreductase (isomerizing), EC 1.1.1.86
   ALCTT + NADPH + H+ <=> NADP + 2,3-Dihydroxy-isovalerate  (cytosol)
   Genes: QJE32524.1

13. 2,3-Dihydroxy-3-methylbutanoate hydro-lyase, EC 4.2.1.9
   2,3-Dihydroxy-isovalerate => 3-Methyl-2-oxobutanoate + H2O  (cytosol)
   Genes: QJE32521.1

Genes: QJE33678.1, QJE32521.1, QJE32871.1, QJE33741.1, QJE32198.1, QJE31967.1, QJE32886.1, QJE33732.1, QJE33268.1, QJE32524.1